One subsystem of HealthyGEM (ssbio/Alveolar-Macrophage), a genome-scale metabolic model of Homo sapiens: 77 reactions and 79 genes.

1. ATP:glycerol 3-phosphotransferase, EC 2.7.1.30
   ATP + glycerol -> ADP + H+ + sn-glycerol-3-phosphate  (mitochondria)
   Genes: GK2 or GK or GK3
   Evidence: PMID 6316940

2. acyl-CoA:sn-glycerol-3-phosphate 1-O-acyltransferase, EC 2.3.1.15
   sn-glycerol-3-phosphate + acyl-CoA pool -> CoA + 1-acylglycerol-3P pool  (mitochondria)
   Genes: GPAM
   Evidence: PMID 12573444, 17170135, 17389595

3. acyl-CoA:1-acyl-sn-glycerol-3-phosphate 2-O-acyltransferase, EC 2.3.1.51
   1-acylglycerol-3P pool + acyl-CoA pool -> CoA + phosphatidate-CL pool  (mitochondria)
   Genes: ABHD5 or AGPAT4 or MBOAT2 or AGPAT5 or AGPAT3 or AGPAT2 or AGPAT1
   Evidence: PMID 16620771

4. MAR00581, EC 2.7.7.41
   CTP + H+ + phosphatidate-CL pool -> CDP-diacylglycerol-CL pool + PPi  (mitochondria)
   Genes: CDS2 or CDS1
   Evidence: PMID 1330695, 9115637

5. MAR00582, EC 2.7.8.5
   CDP-diacylglycerol-CL pool + sn-glycerol-3-phosphate -> CMP + H+ + PGP-CL pool  (mitochondria)
   Genes: PGS1
   Evidence: PMID 10799718, 12531542, 566612

6. ATP:glycerol 3-phosphotransferase, EC 2.7.1.30
   ATP + glycerol -> ADP + H+ + sn-glycerol-3-phosphate  (cytosol)
   Genes: GK2 or GK or GK3
   Evidence: PMID 15845384, 6316940

7. Phosphatidyl-CMP: Glycerophosphate Phosphatidyltransferase, EC 2.7.8.11
   sn-glycerol-3-phosphate + CDP-diacylglycerol-CL pool -> CMP + H+ + PGP-CL pool  (cytosol)
   Genes: PGS1
   Evidence: PMID 10799718

8. Phosphatidylglycerol Phosphate Phosphatase (Homo Sapiens), EC 3.1.3.27
   H2O + PGP-CL pool -> Pi + PG-CL pool  (cytosol)
   Genes: PTPMT1
   Evidence: PMID 10799718

9. Cardiolipin Synthase (Homo Sapiens), EC 2.3.1.21
   PG-CL pool + CDP-diacylglycerol-CL pool -> CL pool + CMP + H+  (cytosol)
   Genes: CRLS1
   Evidence: PMID 10799718

10. sn-Glycerol-3-phosphate:NAD+ 2-oxidoreductase, EC 1.1.1.8
   DHAP + H+ + NADH -> NAD+ + sn-glycerol-3-phosphate  (cytosol)
   Genes: GPD1L or GPD1
   Evidence: PMID 16460752, 17045662, 7772607

11. sn-Glycerol-3-phosphate:NAD+ 2-oxidoreductase, EC 1.1.1.8
   DHAP + H+ + NADH -> NAD+ + sn-glycerol-3-phosphate  (peroxisome)
   Genes: GPD1L or GPD1
   Evidence: PMID 17045662, 7772607

12. acyl-CoA:1-acyl-sn-glycerol-3-phosphate 2-O-acyltransferase, EC 2.3.1.51
   1-acylglycerol-3P pool + acyl-CoA pool -> CoA + phosphatidate-LD-PC pool  (cytosol)
   Genes: ABHD5 or AGPAT4 or MBOAT2 or AGPAT5 or AGPAT3 or AGPAT2 or AGPAT1
   Evidence: PMID 16620771

13. 1,2-diacyl-sn-glycerol 3-phosphate phosphohydrolase, EC 3.1.3.4
   H2O + phosphatidate-LD-PC pool -> 1,2-diacylglycerol-LD-PC pool + Pi  (cytosol)
   Genes: PLPP1 or LPIN2 or PLPPR2 or PLPPR4 or PLPPR3 or LPIN1 or PLPP2 or PLPP3
   Evidence: PMID 8403799, 9370313

14. MAR00625, EC 2.7.8.2
   1,2-diacylglycerol-LD-PC pool + CDP-choline -> CMP + H+ + PC-LD pool  (cytosol)
   Genes: CHPT1 or CEPT1
   Evidence: PMID 3029085, 6295501

15. MAR00623, EC 2.7.8.29
   PC-LD pool + serine -> choline + PS-LD pool  (cytosol)
   Genes: PTDSS1
   Evidence: PMID 10718344, 10600531

16. ATP:choline phosphotransferase, EC 2.7.1.32
   ATP + choline -> ADP + H+ + phosphocholine  (cytosol)
   Genes: CHKB or CHKA
   Evidence: PMID 11964179, 1618328, 199433, 9370318

17. CTP:choline-phosphate cytidylyltransferase, EC 2.7.7.15
   CTP + H+ + phosphocholine -> CDP-choline + PPi  (cytosol)
   Genes: PCYT1B or PCYT1A
   Evidence: PMID 10480912, 2557076, 8385107, 9593753

18. MAR00468, EC 2.7.8.2
   1,2-diacylglycerol-bile-PC pool + CDP-choline -> bile-PC pool + CMP + H+  (cytosol)
   Genes: CHPT1 or CEPT1
   Evidence: PMID 3029085, 6295501

19. Acetyl-CoA:choline O-acetyltransferase, EC 2.3.1.6
   acetyl-CoA + choline -> acetylcholine + CoA  (cytosol)
   Genes: CHAT

20. Acetylcholine aectylhydrolase, EC 3.1.1.7, 3.1.1.8
   acetylcholine + H2O -> acetate + choline + H+  (cytosol)
   Genes: ACHE or BCHE

21. Phsophatidyl-L-serine carboxy-lyase, EC 4.1.1.65
   H+ + PS-LD pool -> CO2 + PE-LD pool  (cytosol)
   Genes: PISD

22. L-1-phosphatidylethanolamine:L-serine phosphatidyltransferase, EC 2.7.8.29
   PE-LD pool + serine -> ethanolamine + PS-LD pool  (cytosol)
   Genes: PTDSS2
   Evidence: PMID 15052332

23. ATP:ethanolamine O-phosphotransferase, EC 2.7.1.82
   ATP + ethanolamine -> ADP + ethanolamine-phosphate + H+  (cytosol)
   Genes: CHKB or CHKA or ETNK1 or ETNK2
   Evidence: PMID 216713, 9370318

24. CTP:ethanolamine-phosphate cytidylyltransferase, EC 2.7.7.14
   CTP + ethanolamine-phosphate + H+ -> CDP-ethanolamine + PPi  (cytosol)
   Genes: PCYT2
   Evidence: PMID 8385107

25. CDPethanolamine:1,2-diacylglycerol ethanolaminephosphotransferase, EC 2.7.8.1
   1,2-diacylglycerol-LD-PE pool + CDP-ethanolamine -> CMP + H+ + PE-LD pool  (cytosol)
   Genes: CEPT1
   Evidence: PMID 17132865

26. phosphatidylethanolamine phosphatidohydrolase, EC 3.1.4.4
   H2O + PE-LD pool -> ethanolamine + H+ + phosphatidate-LD-PE pool  (cytosol)
   Genes: PLD1 or PLD2
   Evidence: PMID 1869526

27. 1,2-diacyl-sn-glycerol 3-phosphate phosphohydrolase, EC 3.1.3.4
   H2O + phosphatidate-LD-PE pool -> 1,2-diacylglycerol-LD-PE pool + Pi  (cytosol)
   Genes: PLPP1 or LPIN2 or PLPPR2 or PLPPR4 or PLPPR3 or LPIN1 or PLPP2 or PLPP3
   Evidence: PMID 8403799, 9370313

28. phosphatidylethanolamine 2-acylhydrolase, EC 3.1.1.4
   H2O + PE-LD pool -> 1-acyl-PE pool + H+ + fatty acid pool  (cytosol)
   Genes: PLA2G10 or PLA2G3 or PLA2G4C or PLA2G4A or PLA2G2D or PLA2G12A or PLA2G5 or PLA2G2F or PLA2G1B or PLAAT3 or PLA2G6 or PLA2G2A or PLA2G2E or PLA2G4B

29. Acyl-CoA:1-acyl-sn-glycero-3-phosphoethanolamine O-acyltransferase, EC 2.3.1.23
   1-acyl-PE pool + acyl-CoA pool -> CoA + PE-LD pool  (cytosol)
   Genes: LPCAT3 or LPCAT1 or LPCAT4

30. S-adenosyl-L-methionine:phosphatidylethanolamine N-methyltransferase, EC 2.1.1.17
   PE-LD pool + SAM -> H+ + PE-NME-LD pool + SAH  (cytosol)
   Genes: PEMT

31. S-adenosyl-L-methionine:phosphatidyl-N-methylethanolamine N-methyltransferase, EC 2.1.1.17
   PE-NME-LD pool + SAM -> H+ + PPE-NME2-LD pool + SAH  (cytosol)
   Genes: PEMT
   Evidence: PMID 12431977

32. S-adenosyl-L-methionine:phosphatidyl-N-dimethylethanolamine N-methyltransferase, EC 2.1.1.17
   PPE-NME2-LD pool + SAM -> H+ + PC-LD pool + SAH  (cytosol)
   Genes: PEMT
   Evidence: PMID 12431977

33. phosphatidylcholine phosphatidohydrolase, EC 3.1.4.4
   H2O + PC-LD pool -> choline + H+ + phosphatidate-LD-PC pool  (cytosol)
   Genes: PLD1 or PLD2
   Evidence: PMID 10425394, 10818442, 1869526

34. phosphatidylcholine 2-acylhydrolase, EC 3.1.1.4
   H2O + PC-LD pool -> 2-lysolecithin pool + H+ + fatty acid pool  (cytosol)
   Genes: PLA2G10 or PLA2G3 or PLA2G4C or PLA2G4A or PLA2G2D or PLA2G12A or PLA2G5 or PLA2G2F or PLA2G1B or PLAAT3 or PLA2G6 or PLA2G2A or PLA2G2E or PLA2G4B
   Evidence: PMID 11275266, 14744027, 7356635

35. Acyl-CoA:1-acyl-sn-glycero-3-phosphocholine O-acyltransferase, EC 2.3.1.23
   2-lysolecithin pool + acyl-CoA pool -> CoA + PC-LD pool  (cytosol)
   Genes: LPCAT3 or LPCAT1 or LPCAT4

36. Phosphatidylcholine:sterol O-acyltransferase, EC 2.3.1.43
   cholesterol + PC-LD pool -> 2-lysolecithin pool + cholesterol-ester pool  (cytosol)
   Genes: LCAT
   Evidence: PMID 4335615, 4340992, 9829992

37. 1-Acyl-sn-glycero-3-phosphocholine acylhydrolase, EC 3.1.1.5
   2-lysolecithin pool + H2O -> H+ + sn-glycerol-3-PC + fatty acid pool  (cytosol)
   Genes: LYPLA2 or PNPLA6 or PLA2G15 or PLA2G4A or LYPLA1 or CLCF1

38. MAR07597
   alkyl-glycerone-3-phosphate + 2 H+ + NADPH + fatty acid pool -> 2-acyl-1-alkyl-sn-glycero-3-phosphate + H2O + NADP+  (cytosol)

39. 1-Acyl-sn-glycero-3-phosphoethanolamine aldehydohydrolase, EC 3.1.1.5
   1-acyl-PE pool + H2O -> H+ + sn-glycerol-3-PE + fatty acid pool  (cytosol)
   Genes: LYPLA2 or PNPLA6 or PLA2G15 or PLA2G4A or LYPLA1 or CLCF1

40. CDPethanolamine:1,2-diacylglycerol ethanolaminephosphotransferase, EC 2.7.8.1
   1,2-diacylglycerol-LD-PS pool + CDP-ethanolamine -> CMP + H+ + PE-PS-LD pool  (cytosol)
   Genes: CEPT1
   Evidence: PMID 17132865

41. Phsophatidyl-L-serine carboxy-lyase, EC 4.1.1.65
   CO2 + PE-PS-LD pool -> H+ + PS-LD pool  (cytosol)
   Genes: PISD
   Evidence: PMID 15052332, 6859873, 9211308

42. MAR00660, EC 3.1.4.4
   H2O + PS-LD pool -> H+ + phosphatidate-LD-PS pool + serine  (cytosol)
   Genes: PLD1 or PLD2
   Evidence: PMID 11182251

43. 1,2-diacyl-sn-glycerol 3-phosphate phosphohydrolase, EC 3.1.3.4
   H2O + phosphatidate-LD-PS pool -> 1,2-diacylglycerol-LD-PS pool + Pi  (cytosol)
   Genes: PLPP1 or LPIN2 or PLPPR2 or PLPPR4 or PLPPR3 or LPIN1 or PLPP2 or PLPP3
   Evidence: PMID 8403799, 9370313

44. S-Adenosyl-L-methionine:ethanolamine-phosphate N-methyltransferase, EC 2.1.1.103
   ethanolamine-phosphate + SAM -> H+ + N-methylethanolamine-phosphate + SAH  (cytosol)
   Genes: CYP27A1
   Evidence: PMID 2403362

45. S-Adenosyl-L-methionine:methylethanolamine phosphate N-methyltransferase, EC 2.1.1.103
   N-methylethanolamine-phosphate + SAM -> 2 H+ + phosphodimethylethanolamine + SAH  (cytosol)
   Genes: CYP27A1
   Evidence: PMID 2403362

46. S-Adenosyl-L-methionine:phosphodimethylethanolamine N-methyltransferase, EC 2.1.1.103
   phosphodimethylethanolamine + SAM -> phosphocholine + SAH  (cytosol)
   Genes: CYP27A1
   Evidence: PMID 2403362

47. acyl-CoA:1-acyl-sn-glycerol-3-phosphate 2-O-acyltransferase, EC 2.3.1.51
   1-acylglycerol-3P pool + acyl-CoA pool -> CoA + phosphatidate-LD-PE pool  (cytosol)
   Genes: ABHD5 or AGPAT4 or MBOAT2 or AGPAT5 or AGPAT3 or AGPAT2 or AGPAT1
   Evidence: PMID 16620771

48. acyl-CoA:1-acyl-sn-glycerol-3-phosphate 2-O-acyltransferase, EC 2.3.1.51
   1-acylglycerol-3P pool + acyl-CoA pool -> CoA + phosphatidate-LD-PS pool  (cytosol)
   Genes: ABHD5 or AGPAT4 or MBOAT2 or AGPAT5 or AGPAT3 or AGPAT2 or AGPAT1
   Evidence: PMID 16620771

49. acyl-CoA:1-acyl-sn-glycerol-3-phosphate 2-O-acyltransferase, EC 2.3.1.51
   1-acylglycerol-3P pool + acyl-CoA pool -> CoA + phosphatidate-LD-PI pool  (cytosol)
   Genes: ABHD5 or AGPAT4 or MBOAT2 or AGPAT5 or AGPAT3 or AGPAT2 or AGPAT1
   Evidence: PMID 16620771

50. 1,2-diacyl-sn-glycerol 3-phosphate phosphohydrolase, EC 3.1.3.4
   H2O + phosphatidate-LD-PI pool -> 1,2-diacylglycerol-LD-PI pool + Pi  (cytosol)
   Genes: PLPP1 or LPIN2 or PLPPR2 or PLPPR4 or PLPPR3 or LPIN1 or PLPP2 or PLPP3
   Evidence: PMID 8403799, 9370313

51. Phosphatidate Cytidylyltransferase, EC 2.7.7.41
   CTP + H+ + phosphatidate-LD-PI pool -> CDP-diacylglycerol-LD-PI pool + PPi  (cytosol)
   Genes: CDS2 or CDS1
   Evidence: PMID 1330695, 9370329

52. CDP-diacylglycerol:myo-inositol 3-phosphatidyltransferase, EC 2.7.8.11
   CDP-diacylglycerol-LD-PI pool + inositol -> CMP + H+ + PI pool  (cytosol)
   Genes: CDIPT
   Evidence: PMID 9370331

53. acyl-CoA:1-acyl-sn-glycerol-3-phosphate 2-O-acyltransferase, EC 2.3.1.51
   1-acylglycerol-3P pool + acyl-CoA pool -> CoA + phosphatidate-LD-SM pool  (cytosol)
   Genes: ABHD5 or AGPAT4 or MBOAT2 or AGPAT5 or AGPAT3 or AGPAT2 or AGPAT1
   Evidence: PMID 16620771

54. 1,2-diacyl-sn-glycerol 3-phosphate phosphohydrolase, EC 3.1.3.4
   H2O + phosphatidate-LD-SM pool -> 1,2-diacylglycerol-LD-SM pool + Pi  (cytosol)
   Genes: PLPP1 or LPIN2 or PLPPR2 or PLPPR4 or PLPPR3 or LPIN1 or PLPP2 or PLPP3
   Evidence: PMID 8403799, 9370313

55. acyl-CoA:1-acyl-sn-glycerol-3-phosphate 2-O-acyltransferase, EC 2.3.1.51
   1-acylglycerol-3P-bile-PC pool + acyl-CoA-bile-PC pool -> CoA + phosphatidate-bile-PC pool  (cytosol)
   Genes: ABHD5 or AGPAT4 or MBOAT2 or AGPAT5 or AGPAT3 or AGPAT2 or AGPAT1
   Evidence: PMID 16620771

56. 1,2-diacyl-sn-glycerol 3-phosphate phosphohydrolase, EC 3.1.3.4
   H2O + phosphatidate-bile-PC pool -> 1,2-diacylglycerol-bile-PC pool + Pi  (cytosol)
   Genes: PLPP1 or LPIN2 or PLPPR2 or PLPPR4 or PLPPR3 or LPIN1 or PLPP2 or PLPP3
   Evidence: PMID 15258914, 17463059

57. CDP-diacylglycerol:myo-inositol 3-phosphatidyltransferase, EC 2.7.8.11
   CDP-diacylglycerol-LD-PI pool + inositol -> CMP + H+ + PI pool  (endoplasmic reticulum)
   Genes: CDIPT
   Evidence: PMID 9370331

58. MAR07591, EC 1.1.1.2
   NADP+ + 1-acylglycerol-3P pool <-> acylglycerone-phosphate + H+ + NADPH  (cytosol)
   Genes: AKR1A1
   Evidence: PMID 7669785

59. 1-Acyl-glycerone-3-phosphate:long-chain-alcohol O-3-phospho-2-oxopropanyltransferase, EC 2.5.1.26
   acylglycerone-phosphate + Hydroxy Alkyl Chain -> alkyl-glycerone-3-phosphate + H+ + fatty acid pool  (peroxisome)
   Genes: AGPS

60. 1-Alkyl-2-acetyl-sn-glycero-3-phosphocholine acetohydrolase, EC 3.1.1.47
   2-acetyl-1-alkyl-sn-glycero-3-phosphocholine + H2O -> 1-organyl-2-lyso-sn-glycero-3-phosphocholine + acetate + H+  (extracellular)
   Genes: PLA2G7

61. ATP:glycerone phosphotransferase, EC 2.7.1.29
   ATP + glycerone -> ADP + DHAP + H+  (extracellular)
   Genes: TKFC

62. Acetyl-CoA:choline O-acetyltransferase, EC 2.3.1.6
   acetylcholine + CoA <-> acetyl-CoA + choline  (nucleus)
   Genes: CHAT

63. Acetylcholine aectylhydrolase, EC 3.1.1.7, 3.1.1.8
   acetylcholine + H2O -> acetate + choline + H+  (extracellular)
   Genes: ACHE or BCHE

64. 1-Alkyl-2-acetyl-sn-glycero-3-phosphocholine acetohydrolase, EC 3.1.1.47
   2-acetyl-1-alkyl-sn-glycero-3-phosphocholine + H2O -> 1-alkyl-2-lysoglycerol-3-phosphocholine + acetate + H+  (extracellular)
   Genes: PLA2G7

65. phosphatidylcholine phosphatidohydrolase, EC 3.1.4.4
   H2O + PC-LD pool -> choline + H+ + phosphatidate-LD-PC pool  (Golgi apparatus)
   Genes: PLD1 or PLD2

66. Phosphatidate Cytidylyltransferase, EC 2.7.7.41
   CTP + H+ + phosphatidate-LD-PI pool -> PPi + CDP-diacylglycerol-LD-PI pool  (mitochondria)
   Genes: CDS2 or CDS1

67. Diacylglycerol Phosphate Kinase (Homo Sapiens), EC 2.7.1.107
   1,2-diacylglycerol-LD-TAG pool + ATP <-> ADP + H+ + phosphatidate-LD-TAG pool  (nucleus)
   Genes: DGKZ or DGKI

68. Phosphatidylethanolamine N-Methyltransferase, EC 2.1.1.17
   PE-LD pool + 3 SAM -> 3 H+ + PC-LD pool + 3 SAH  (endoplasmic reticulum)
   Genes: PEMT
   Evidence: PMID 9989271

69. phosphatidylcholine phosphatidohydrolase, EC 3.1.4.4
   H2O + PC-LD pool -> choline + H+ + phosphatidate-LD-PC pool  (endoplasmic reticulum)
   Genes: PLD1 or PLD2

70. Phosphatidylserine Decarboxylase, EC 4.1.1.65
   H+ + PS-LD pool -> CO2 + PE-LD pool  (mitochondria)
   Genes: PISD
   Evidence: PMID 15052331, 9370338

71. Phosphatidylethanolamine N-Methyltransferase, EC 2.1.1.17
   PE-LD pool + 3 SAM -> 3 H+ + 3 SAH + PC-LD pool  (mitochondria)
   Genes: PEMT
   Evidence: PMID 9989271

72. Choline Phosphatase, EC 3.1.4.4
   H2O + PC-LD pool -> choline + H+ + phosphatidate-LD-PC pool  (mitochondria)
   Genes: PLD1
   Evidence: PMID 11481335, 8530346

73. Alcohol Dehydrogenase (NADP+), EC 1.1.1.2
   alkyl-glycerone-3-phosphate + H+ + NADPH -> NADP+ + 1-Alkyl-Sn-Glycerol 3-Phosphate  (cytosol)
   Genes: AKR1A1
   Evidence: PMID 3615425

74. 1-Alkyl-2-acetyl-sn-glycero-3-phosphocholine acetohydrolase, EC 3.1.1.47
   2-acetyl-1-alkyl-sn-glycero-3-phosphocholine + H2O -> 1-organyl-2-lyso-sn-glycero-3-phosphocholine + acetate + H+  (cytosol)
   Genes: PAFAH1B1 or PAFAH1B3 or PAFAH2 or PAFAH1B2

75. Acetyl-CoA:1-alkyl-sn-glycero-3-phosphocholine 2-O-acetyltransferase, EC 2.3.1.67
   1-organyl-2-lyso-sn-glycero-3-phosphocholine + acetyl-CoA -> 2-acetyl-1-alkyl-sn-glycero-3-phosphocholine + CoA  (cytosol)
   Genes: LPCAT1

76. 1-Alkyl-2-acetyl-sn-glycero-3-phosphocholine acetohydrolase, EC 3.1.1.47
   2-acetyl-1-alkyl-sn-glycero-3-phosphocholine + H2O -> 1-alkyl-2-lysoglycerol-3-phosphocholine + acetate + H+  (cytosol)
   Genes: PAFAH1B1 or PAFAH1B3 or PAFAH2 or PAFAH1B2

77. Acetyl-CoA:1-alkyl-sn-glycero-3-phosphocholine 2-O-acetyltransferase
   1-alkyl-2-lysoglycerol-3-phosphocholine + acetyl-CoA -> 2-acetyl-1-alkyl-sn-glycero-3-phosphocholine + CoA  (cytosol)
   Genes: LPCAT1 or LPCAT4

Genes: GK2, GK, GK3, CHPT1, CEPT1, GPD1L, GPD1, GPAM, ABHD5, AGPAT4, MBOAT2, AGPAT5, AGPAT3, AGPAT2, AGPAT1, CDS2, CDS1, PGS1, PLPP1, LPIN2, PLPPR2, PLPPR4, PLPPR3, LPIN1, PLPP2, PLPP3, CDIPT, PISD, PTDSS2, PTDSS1, PLD1, PLD2, PLA2G10, PLA2G3, PLA2G4C, PLA2G4A, PLA2G2D, PLA2G12A, PLA2G5, PLA2G2F, PLA2G1B, PLAAT3, PLA2G6, PLA2G2A, PLA2G2E, PLA2G4B, LPCAT3, LPCAT1, LPCAT4, LYPLA2, PNPLA6, PLA2G15, LYPLA1, CLCF1, LCAT, CHKB, CHKA, PCYT1B, PCYT1A, CHAT, ACHE, BCHE, ETNK1, ETNK2, PCYT2, PEMT, CYP27A1, AKR1A1, AGPS, PAFAH1B1, PAFAH1B3, PAFAH2, PAFAH1B2, PLA2G7, TKFC, CRLS1, DGKZ, DGKI, PTPMT1

Subsystem: Glycerophospholipid metabolism